acetate conversion to acetyl-CoA in an organism or community that the file does not name
Subsystem of C_symbiosum (DriesClose/Validation-PaRMMoSaHN), a genome-scale metabolic model of an organism or community that the file does not name. It holds 3 reactions.

1. Acetate:CoA ligase (AMP-forming) (rxn00175_c0), EC 6.2.1.1
   ATP + CoA + Acetate => PPi + H+ + AMP + Acetyl-CoA  (cytosol)

2. ATP:acetate adenylyltransferase (rxn00226_c0), EC 6.2.1.1
   ATP + Acetate => PPi + Acetyl adenylate  (cytosol)

3. acetyl adenylate:CoA acetyltransferase (rxn00176_c0), EC 6.2.1.1
   CoA + Acetyl adenylate => H+ + AMP + Acetyl-CoA  (cytosol)